One subsystem of Path2Models BMID000000141589, a genome-scale metabolic model of Bartonella clarridgeiae (strain CIP 104772 / 73): 5 reactions and 3 genes.
The model assigns no subsystems; reactions are grouped by the KEGG pathway of their KEGG reaction, so a group may be only a fragment of its pathway. Arrows are two-way because the pipeline did not curate directions.

1. Hydrogen selenide:NADP+ oxidoreductase, EC 1.8.1.2, 1.8.1.9
   2 H(+) + 3 H2O + 3 NADP(+) + hydrogen selenide ⇌ 5 H(+) + selenous acid + 3 NADPH  (intracellular)
   Genes: BARCL_0341
   KEGG R03596

2. Selenomethionine:tRNAMet ligase (AMP-forming), EC 6.1.1.10
   diphosphate(3-) + AMP + Sem-tRNA(Met) ⇌ L-selenomethionine + ATP + tRNA(Met)  (intracellular)
   Genes: BARCL_0762
   KEGG R04773

3. L-selenocysteine selenide-lyase (L-alanine-forming), EC 4.4.1.16
   H(+) + L-alanine zwitterion + an oxidized electron acceptor + hydrogen selenide ⇌ AH2 + L-selenocysteine zwitterion  (intracellular)
   Genes: BARCL_0770
   KEGG R03599

4. Se-methyl-L-selenocysteine methaneselenol-lyase (deaminating; pyruvate-forming), EC 4.4.1.16
   H2O + Se-methyl-L-selenocysteine zwitterion ⇌ NH4(+) + pyruvate + methylselenol  (intracellular)
   Genes: BARCL_0770
   KEGG R09366

5. methaneselenol:NADP+ oxidoreductase, EC 1.8.1.9
   2 H2O + 2 NADP(+) + methylselenol ⇌ 2 H(+) + Methylselenic acid + 2 NADPH  (intracellular)
   Genes: BARCL_0341
   KEGG R09372

Genes: BARCL_0341, BARCL_0762, BARCL_0770

Subsystem: Selenocompound metabolism